One subsystem of HepG2model_modified (SysBioChalmers/EnzymeConstrained_humanModels), a genome-scale metabolic model of an organism or community that the file does not name: 7 reactions and 7 genes.

reaction | equation | compartment | EC | gene rule | PMID
HMR_3861 | 3-sulfinoalanine + AKG -> 3-sulfinylpyruvic acid + glutamate | cytosol | 2.6.1.1 | GOT1 | -
HMR_3866 | 3-sulfinylpyruvic acid + H2O -> pyruvate + sulfite | mitochondria | - | - | -
Histamine N-Methyltransferase | SAM + THF -> 5-methyl-THF + SAH | cytosol | 2.1.1.8 | HNMT | -
HMR_4084 | H2O + PAP -> AMP + Pi | cytosol | 3.1.3.7 | IMPAD1 or BPNT1 | -
HMR_4187 | H2O + PAPS -> adenylyl sulfate + Pi | cytosol | 3.1.3.7 | IMPAD1 or BPNT1 | -
S-Adenosyl-L-Methionine:Sarcosine N-Methyltransferase | dimethylglycine + SAH -> SAM + sarcosine | cytosol | 1.5.8.4 | SARDH or DMGDH | -
HMR_4840 | H2O + H2S2O3 -> H2S + sulfate | cytosol | 1.1.1.50 | AKR1C4 | -

Genes: GOT1, HNMT, IMPAD1, BPNT1, SARDH, DMGDH, AKR1C4

Subsystem: Sulfur metabolism